One subsystem of AGORA2 Treponema denticola ATCC 33521, a genome-scale metabolic model of Treponema denticola ATCC 33521, version 2.01: 10 reactions and 7 genes.

1. arabinose isomerase, EC 5.3.1.3
   D-Arabinose ⇌ D-ribulose  (cytosol)

2. D-ribulokinase (reversible), EC 2.7.1.16, 2.7.1.47
   ATP + D-ribulose ⇌ ADP + H+ + D-ribulose 5-phosphate(2-)  (cytosol)
   KEGG R01526; MetaNetX MNXR103432

3. Ribulose 5-Phosphate 3-Epimerase, EC 5.1.3.1
   D-ribulose 5-phosphate(2-) ⇌ D-xylulose 5-phosphate(2-)  (cytosol)
   Genes: HMPREF9735_RS02910
   KEGG R01529; MetaNetX MNXR104083

4. Transketolase, EC 2.2.1.1
   alpha-D-Ribose 5-phosphate + D-xylulose 5-phosphate(2-) ⇌ Glyceraldehyde 3-phosphate + Sedoheptulose 7-phosphate  (cytosol)
   Genes: HMPREF9735_RS08665
   MetaNetX MNXR104868

5. 2-Deoxy-D-ribose-5-phosphate acetaldehyde-lyase, EC 4.1.2.4
   2-deoxy-D-ribose 5-phosphate(2-) ⇌ Acetaldehyde + Glyceraldehyde 3-phosphate  (cytosol)
   Genes: HMPREF9735_RS12530
   MetaNetX MNXR50871

6. Transketolase, EC 2.2.1.1
   D-Erythrose 4-phosphate + D-xylulose 5-phosphate(2-) ⇌ D-Fructose 6-phosphate + Glyceraldehyde 3-phosphate  (cytosol)
   Genes: HMPREF9735_RS08665
   KEGG R01830; MetaNetX MNXR104869

7. CTP:Sedoheptulose 7-phosphate 1-phosphotransferase, EC 2.7.1.11
   CTP + Sedoheptulose 7-phosphate ⇌ CDP + H+ + Sedoheptulose 1,7-bisphosphate  (cytosol)
   MetaNetX MNXR79524

8. Sedoheptulose 1,7-bisphosphate D-glyceraldehyde-3-phosphate-lyase, EC 4.1.2.13
   Sedoheptulose 1,7-bisphosphate ⇌ Dihydroxyacetone phosphate + D-Erythrose 4-phosphate  (cytosol)
   Genes: HMPREF9735_RS00390
   MetaNetX MNXR2186

9. Ribose-5-Phosphate Isomerase, EC 5.3.1.6
   alpha-D-Ribose 5-phosphate ⇌ D-ribulose 5-phosphate(2-)  (cytosol)
   Genes: HMPREF9735_RS07070 or HMPREF9735_RS00330
   MetaNetX MNXR104084

10. Phosphoribosylpyrophosphate Synthetase, EC 2.7.6.1
   ATP + alpha-D-Ribose 5-phosphate ⇌ AMP + H+ + 5-Phospho-alpha-D-ribose 1-diphosphate  (cytosol)
   Genes: HMPREF9735_RS02330
   MetaNetX MNXR103215

Subsystem: Pentose phosphate pathway